unknown_taxon_SEED_model (freiburgermsu/CommScores): biotin biosynthesis I
Organism: an organism or community that the file does not name
10 reactions and 13 genes.
The model file names no subsystems; reactions are grouped by the subsystem or pathway that their identifiers have in BiGG, VMH, KEGG or MetaCyc, so a group may be only a fragment of its pathway.

1. rxn41452_c0, EC 2.1.1.197
   S-Adenosyl-L-methionine + Malonyl-acyl-carrierprotein- <=> S-Adenosyl-homocysteine + Malonyl-acp-methyl-ester  (cytosol)
   Genes: Ecoli_S20_assembly.RAST.CDS.605 or Ecoli_S20_assembly.RAST.CDS.605_mRNA

2. 3 oxo glutaryl acp methyl ester synthase
   Malonyl-acyl-carrierprotein- + Malonyl-acp-methyl-ester <=> CO2 + ACP + 3-Ketoglutaryl-ACP-methyl-ester  (cytosol)
   Genes: (Ecoli_S20_assembly.RAST.CDS.1567 or Ecoli_S20_assembly.RAST.CDS.1567_mRNA) or (Ecoli_S20_assembly.RAST.CDS.702 or Ecoli_S20_assembly.RAST.CDS.702_mRNA)

3. 3-oxo-glutaryl-[acp] methyl ester reductase, EC 1.1.1.100
   NADPH + H+ + 3-Ketoglutaryl-ACP-methyl-ester <=> NADP + 3-Hydroxyglutaryl-ACP-methyl-ester  (cytosol)
   Genes: Ecoli_S20_assembly.RAST.CDS.700

4. RXN-11477, EC 4.2.1.59
   3-Hydroxyglutaryl-ACP-methyl-ester => H2O + Enoylglutaryl-ACP-methyl-esters  (cytosol)
   Genes: Ecoli_S20_assembly.RAST.CDS.2057 or Ecoli_S20_assembly.RAST.CDS.2057_mRNA

5. RXN-11478, EC 1.3.1.10
   NADPH + H+ + Enoylglutaryl-ACP-methyl-esters <=> NADP + Glutaryl-ACP-methyl-esters  (cytosol)
   Genes: Ecoli_S20_assembly.RAST.CDS.907 or Ecoli_S20_assembly.RAST.CDS.907_mRNA

6. RXN-11479, EC 2.3.1.41
   Malonyl-acyl-carrierprotein- + Glutaryl-ACP-methyl-esters => CO2 + ACP + 3-Ketopimeloyl-ACP-methyl-esters  (cytosol)
   Genes: Ecoli_S20_assembly.RAST.CDS.1567 or Ecoli_S20_assembly.RAST.CDS.1567_mRNA

7. 3-oxo-pimeloyl-[acp] methyl ester reductase, EC 1.1.1.100
   NADPH + H+ + 3-Ketopimeloyl-ACP-methyl-esters <=> NADP + 3-hydroxypimeloyl-ACP-methyl-esters  (cytosol)
   Genes: Ecoli_S20_assembly.RAST.CDS.700

8. RXN-11481, EC 4.2.1.59
   3-hydroxypimeloyl-ACP-methyl-esters => H2O + Enoylpimeloyl-ACP-methyl-esters  (cytosol)
   Genes: Ecoli_S20_assembly.RAST.CDS.2057 or Ecoli_S20_assembly.RAST.CDS.2057_mRNA

9. RXN-11482, EC 1.3.1.10
   NADPH + H+ + Enoylpimeloyl-ACP-methyl-esters <=> NADP + O-[S-(6-methoxycarbonylhexanoyl)pantetheine-4'-phosphoryl]-L-serine(1-) residue  (cytosol)
   Genes: Ecoli_S20_assembly.RAST.CDS.907 or Ecoli_S20_assembly.RAST.CDS.907_mRNA

10. biotin synthase, EC 2.8.1.6
   2 S-Adenosyl-L-methionine + L-Cysteine + Dethiobiotin => L-Alanine + 2 L-Methionine + BIOT + 2 5'-Deoxyadenosine  (cytosol)
   Genes: Ecoli_S20_assembly.RAST.CDS.607 or Ecoli_S20_assembly.RAST.CDS.607_mRNA